One subsystem of Subdoligranulum_variabile_DSM_15176_kbase_refined (hzauzqy/Exogenous-Nutrients), a genome-scale metabolic model of Subdoligranulum variabile DSM 15176: 8 reactions and 5 genes.

reaction | equation | compartment | EC | gene rule | PMID
Purine-Nucleoside Phosphorylase (Deoxyadenosine) | 2-deoxyadenosine + phosphate ⇌ 2-Deoxy-D-ribose 1-phosphate + Adenine | cytosol | 2.4.2.1 | Subdoligranulum_variabile_DSM_15176.fna_assembly.RAST.CDS.2291 or Subdoligranulum_variabile_DSM_15176.fna_assembly.RAST.CDS.1996 | -
Purine-Nucleoside Phosphorylase (Deoxyguanosine) | Deoxyguanosine + phosphate ⇌ 2-Deoxy-D-ribose 1-phosphate + Guanine | cytosol | 2.4.2.1, 2.4.2.4 | Subdoligranulum_variabile_DSM_15176.fna_assembly.RAST.CDS.1996 or Subdoligranulum_variabile_DSM_15176.fna_assembly.RAST.CDS.2291 | -
Purine-Nucleoside Phosphorylase (Deoxyinosine) | Deoxyinosine + phosphate ⇌ 2-Deoxy-D-ribose 1-phosphate + Hypoxanthine | cytosol | 2.4.2.1, 2.4.2.4 | Subdoligranulum_variabile_DSM_15176.fna_assembly.RAST.CDS.1996 or Subdoligranulum_variabile_DSM_15176.fna_assembly.RAST.CDS.2291 | -
Purine-Nucleoside Phosphorylase (Inosine) | Inosine + phosphate ⇌ Hypoxanthine + alpha-D-Ribose 1-phosphate | cytosol | 2.4.2.1, 2.4.2.15 | Subdoligranulum_variabile_DSM_15176.fna_assembly.RAST.CDS.2291 or Subdoligranulum_variabile_DSM_15176.fna_assembly.RAST.CDS.1996 | -
Purine-Nucleoside Phosphorylase (Guanosine) | Guanosine + phosphate ⇌ Guanine + alpha-D-Ribose 1-phosphate | cytosol | 2.4.2.1, 2.4.2.15 | Subdoligranulum_variabile_DSM_15176.fna_assembly.RAST.CDS.1996 or Subdoligranulum_variabile_DSM_15176.fna_assembly.RAST.CDS.2291 | -
Guanine Deaminase | Guanine + H2O + H+ → Ammonium + Xanthine | cytosol | 3.5.4.3 | Subdoligranulum_variabile_DSM_15176.fna_assembly.RAST.CDS.3006 | -
xanthine phosphoribosyltransferase | 5-Phospho-alpha-D-ribose 1-diphosphate + Xanthine → Diphosphate + Xanthosine 5-phosphate | cytosol | 2.4.2.22, 2.4.2.8 | Subdoligranulum_variabile_DSM_15176.fna_assembly.RAST.CDS.1820 | -
Guanosine 5-Triphosphate Pyrophosphohydrolase | GTP + H2O → GMP + H+ + Diphosphate | cytosol | - | Subdoligranulum_variabile_DSM_15176.fna_assembly.RAST.CDS.1960 | -

Genes: Subdoligranulum_variabile_DSM_15176.fna_assembly.RAST.CDS.3006, Subdoligranulum_variabile_DSM_15176.fna_assembly.RAST.CDS.2291, Subdoligranulum_variabile_DSM_15176.fna_assembly.RAST.CDS.1996, Subdoligranulum_variabile_DSM_15176.fna_assembly.RAST.CDS.1820, Subdoligranulum_variabile_DSM_15176.fna_assembly.RAST.CDS.1960

Subsystem: Purine catabolism